Inositol phosphate metabolism in Desulfurococcus amylolyticus 1221n
Subsystem of KBase model GCF_000020905.1, a genome-scale metabolic model of Desulfurococcus amylolyticus 1221n. It holds 3 reactions and 2 genes.
The model file names no subsystems; reactions are grouped by the subsystem or pathway that their identifiers have in BiGG, VMH, KEGG or MetaCyc, so a group may be only a fragment of its pathway.

1. 1D-myo-Inositol 1-phosphate phosphohydrolase (rxn00881_c0), EC 3.1.3.25
   H2O + Inositol 1-phosphate → Phosphate + L-Inositol  (cytosol)
   Genes: DKAM_RS04325
   KEGG R01185

2. myo-Inositol-1-phosphate synthase (rxn00609_c0)
   Inositol 1-phosphate ⇌ D-glucose-6-phosphate  (cytosol)
   Genes: DKAM_RS04290

3. 1D-myo-Inositol 4-phosphate phosphohydrolase (rxn00882_c0), EC 3.1.3.25
   H2O + Inositol 4-phosphate → Phosphate + L-Inositol  (cytosol)
   Genes: DKAM_RS04325
   KEGG R01186

Genes: DKAM_RS04325, DKAM_RS04290